# Pinene, camphor and geraniol degradation - Agarivorans sp. B2Z047
KEGG pathway agq00907
Organism: Agarivorans sp. B2Z047 (Prokaryotes > Bacteria > other Gammaproteobacteria > Agarivorans)
Projected from a reference pathway through KEGG orthologs, so not all of it need apply to this organism.
Class: Metabolism > Metabolism of terpenoids and polyketides

[Reactions]
* 7-Methyl-3-oxo-6-octenoyl-CoA => 5-Methylhex-4-enoyl-CoA. 7-Methyl-3-oxo-6-octenoyl-CoA + CoA <=> 5-Methylhex-4-enoyl-CoA + Acetyl-CoA (R08091, EC 2.3.1.16). Catalysed by acetyl-CoA acyltransferase: fadA (LQZ07_00090), fadI (LQZ07_15585).
* (2E)-5-Methylhexa-2,4-dienoyl-CoA => 3-Hydroxy-5-methylhex-4-enoyl-CoA. (2E)-5-Methylhexa-2,4-dienoyl-CoA + H2O <=> 3-Hydroxy-5-methylhex-4-enoyl-CoA (R08093, EC 4.2.1.17). Catalysed by 3-hydroxyacyl-CoA dehydrogenase / enoyl-CoA hydratase / 3-hydroxybutyryl-CoA epimerase: fadJ (LQZ07_15580); 3-hydroxyacyl-CoA dehydrogenase / enoyl-CoA hydratase / 3-hydroxybutyryl-CoA epimerase / enoyl-CoA isomerase: fadB (LQZ07_00095).
* 3-Hydroxy-5-methylhex-4-enoyl-CoA => 5-Methyl-3-oxo-4-hexenoyl-CoA. 3-Hydroxy-5-methylhex-4-enoyl-CoA + NAD+ <=> 5-Methyl-3-oxo-4-hexenoyl-CoA + NADH + H+ (R08094, EC 1.1.1.35). Catalysed by 3-hydroxyacyl-CoA dehydrogenase / enoyl-CoA hydratase / 3-hydroxybutyryl-CoA epimerase: fadJ; 3-hydroxyacyl-CoA dehydrogenase / enoyl-CoA hydratase / 3-hydroxybutyryl-CoA epimerase / enoyl-CoA isomerase: fadB.
* 5-Methyl-3-oxo-4-hexenoyl-CoA => 3-Methylcrotonyl-CoA. 5-Methyl-3-oxo-4-hexenoyl-CoA + CoA <=> 3-Methylcrotonyl-CoA + Acetyl-CoA (R08095, EC 2.3.1.16). Catalysed by acetyl-CoA acyltransferase: fadA, fadI.
* cis-2-Methyl-5-isopropylhexa-2,5-dienoyl-CoA => 3-Hydroxy-2,6-dimethyl-5-methylene-heptanoyl-CoA. cis-2-Methyl-5-isopropylhexa-2,5-dienoyl-CoA + H2O <=> 3-Hydroxy-2,6-dimethyl-5-methylene-heptanoyl-CoA (R06411, EC 4.2.1.17). Catalysed by 3-hydroxyacyl-CoA dehydrogenase / enoyl-CoA hydratase / 3-hydroxybutyryl-CoA epimerase: fadJ; 3-hydroxyacyl-CoA dehydrogenase / enoyl-CoA hydratase / 3-hydroxybutyryl-CoA epimerase / enoyl-CoA isomerase: fadB.
* trans-2-Methyl-5-isopropylhexa-2,5-dienoyl-CoA => 3-Hydroxy-2,6-dimethyl-5-methylene-heptanoyl-CoA. trans-2-Methyl-5-isopropylhexa-2,5-dienoyl-CoA + H2O <=> 3-Hydroxy-2,6-dimethyl-5-methylene-heptanoyl-CoA (R06412, EC 4.2.1.17). Catalysed by 3-hydroxyacyl-CoA dehydrogenase / enoyl-CoA hydratase / 3-hydroxybutyryl-CoA epimerase: fadJ; 3-hydroxyacyl-CoA dehydrogenase / enoyl-CoA hydratase / 3-hydroxybutyryl-CoA epimerase / enoyl-CoA isomerase: fadB.
